Fatty Acid Biosynthesis in an organism or community that the file does not name
Subsystem of 2016_01_18_meoh_models (marichards/methanococcus), a genome-scale metabolic model of an organism or community that the file does not name. It holds 13 reactions and 1 gene.

reaction | equation | compartment | EC | gene rule | PMID
rxn05388[c0]: 5-methyl-hexanoyl-ACP:malonyl-[acyl-carrier-protein] C-acyltransferase (decarboxylating) | H+ + 5-methyl-hexanoyl-ACP + Malonyl-acyl-carrierprotein- -> CO2 + ACP + 7-methyl-3-oxo-octanoyl-ACP | cytosol | 2.3.1.0 | mmp1211 | -
rxn05359[c0]: 4-methyl-3-oxo-hexanoyl-ACP:malonyl-[acyl-carrier-protein] C-acyltransferase (decarboxylating) | H+ + Malonyl-acyl-carrierprotein- + 2-methylbutyryl-ACP -> CO2 + ACP + 4-methyl-3-oxo-hexanoyl-ACP | cytosol | 2.3.1.0 | mmp1211 | -
rxn05396[c0]: 9-methyl-decanoyl-ACP:malonyl-[acyl-carrier-protein] C-acyltransferase (decarboxylating) | H+ + Malonyl-acyl-carrierprotein- + 9-methyl-decanoyl-ACP -> CO2 + ACP + 11-methyl-3-oxo-dodecanoyl-ACP | cytosol | 2.3.1.0 | mmp1211 | -
rxn05379[c0]: 12-methyl-tetra-decanoyl-ACP:malonyl-[acyl-carrier-protein] C-acyltransferase (decarboxylating) | H+ + Malonyl-acyl-carrierprotein- + 12-methyl-tetra-decanoyl-ACP -> CO2 + ACP + 14-methyl-3-oxo-hexa-decanoyl-ACP | cytosol | 2.3.1.0 | mmp1211 | -
rxn05371[c0]: 8-methyl-decanoyl-ACP:malonyl-[acyl-carrier-protein] C-acyltransferase (decarboxylating) | H+ + Malonyl-acyl-carrierprotein- + 8-methyl-decanoyl-ACP -> CO2 + ACP + 10-methyl-3-oxo-dodecanoyl-ACP | cytosol | 2.3.1.0 | mmp1211 | -
rxn05384[c0]: 3-methylbutanoyl-ACP:malonyl-[acyl-carrier-protein] C-acyltransferase (decarboxylating) | H+ + Malonyl-acyl-carrierprotein- + isovaleryl-ACP -> CO2 + ACP + 5-methyl-3-oxo-hexanoyl-ACP | cytosol | 2.3.1.0 | mmp1211 | -
rxn05400[c0]: 11-methyl-dodecanoyl-ACP:malonyl-[acyl-carrier-protein] C-acyltransferase (decarboxylating) | H+ + Malonyl-acyl-carrierprotein- + 11-methyl-dodecanoyl-ACP -> CO2 + ACP + 13-methyl-3-oxo-tetra-decanoyl-ACP | cytosol | 2.3.1.0 | mmp1211 | -
rxn05404[c0]: 13-methyl-tetra-decanoyl-ACP:malonyl-[acyl-carrier-protein] C-acyltransferase (decarboxylating) | H+ + Malonyl-acyl-carrierprotein- + 13-methyl-tetra-decanoyl-ACP -> CO2 + ACP + 15-methyl-3-oxo-hexa-decanoyl-ACP | cytosol | 2.3.1.0 | mmp1211 | -
rxn05392[c0]: 7-methyl-octanoyl-ACP:malonyl-[acyl-carrier-protein] C-acyltransferase (decarboxylating) | H+ + Malonyl-acyl-carrierprotein- + 7-methyl-octanoyl-ACP -> CO2 + ACP + 9-methyl-3-oxo-decanoyl-ACP | cytosol | 2.3.1.0 | mmp1211 | -
rxn05367[c0]: 6-methyl-octanoyl-ACP:malonyl-[acyl-carrier-protein] C-acyltransferase (decarboxylating) | H+ + Malonyl-acyl-carrierprotein- + 6-methyl-octanoyl-ACP -> CO2 + ACP + 8-methyl-3-oxo-decanoyl-ACP | cytosol | 2.3.1.0 | mmp1211 | -
rxn06023[c0]: CoA:apo-[acyl-carrier-protein] pantetheinephosphotransferase | CoA + apo-ACP -> ACP + Adenosine 3-5-bisphosphate | cytosol | 2.7.8.7 | - | -
rxn05375[c0]: 10-methyl-dodecanoyl-ACP:malonyl-[acyl-carrier-protein] C-acyltransferase (decarboxylating) | H+ + Malonyl-acyl-carrierprotein- + 10-methyl-dodecanoyl-ACP -> CO2 + ACP + 12-methyl-3-oxo-tetra-decanoyl-ACP | cytosol | 2.3.1.0 | mmp1211 | -
rxn05363[c0]: 4-methyl-hexanoyl-ACP:malonyl-[acyl-carrier-protein] C-acyltransferase (decarboxylating) | H+ + Malonyl-acyl-carrierprotein- + 4-methyl-hexanoyl-ACP -> CO2 + ACP + 6-methyl-3-oxo-octanoyl-ACP | cytosol | 2.3.1.0 | mmp1211 | -